AGORA2 Campylobacter jejuni subsp jejuni xy259: Transport, periplasmatic
Organism: Campylobacter jejuni subsp jejuni xy259
203 reactions.

1. meso-2,6-Diaminoheptanedioate diffusion extracellular to periplasm (26DAP_Mtex)
   meso-2,6-Diaminoheptanedioate [extracellular space] <-> meso-2,6-Diaminoheptanedioate [periplasm]

2. M-diaminopimelic acid ABC transport, periplasmatic (DAPabcpp)
   meso-2,6-Diaminoheptanedioate [periplasm] + ATP [cytosol] + H2O [cytosol] -> meso-2,6-Diaminoheptanedioate [cytosol] + ADP [cytosol] + H+ [cytosol] + phosphate [cytosol]

3. 4-Aminobenzoate diffusion extracellular to periplasm (4ABZtex)
   4-Aminobenzoate [extracellular space] <-> 4-Aminobenzoate [periplasm]

4. 7-Aminoclonazepam diffusion extracellular to periplasm (7A_CZPtex)
   7-Aminoclonazepam [extracellular space] <-> 7-Aminoclonazepam [periplasm]

5. 7-Aminoclonazepam transport, reversible, hypothetical reaction, periplasmatic (t7ACZPpp)
   7-Aminoclonazepam [periplasm] <-> 7-Aminoclonazepam [cytosol]

6. acetate diffusion extracellular to periplasm (ACtex)
   Acetate [extracellular space] <-> Acetate [periplasm]

7. acetate transporter, periplasmatic (ACtrpp)
   Acetate [periplasm] <-> Acetate [cytosol]

8. Adenine diffusion extracellular to periplasm (ADEtex)
   Adenine [extracellular space] <-> Adenine [periplasm]

9. 2-Oxoglutarate diffusion extracellular to periplasm (AKGtex)
   2-Oxoglutarate [extracellular space] <-> 2-Oxoglutarate [periplasm]

10. 2-oxoglutarate reversible transport via symport, periplasmatic (AKGt2rpp)
   2-Oxoglutarate [periplasm] + H+ [periplasm] <-> 2-Oxoglutarate [cytosol] + H+ [cytosol]

11. L-alanyl-L-aspartate diffusion extracellular to periplasm (ALAASPtex)
   L-alanyl-L-aspartate [extracellular space] <-> L-alanyl-L-aspartate [periplasm]

12. L-alanyl-L-aspartate transport via ABC system, periplasmatic (ALAASPabcpp)
   L-alanyl-L-aspartate [periplasm] + ATP [cytosol] + H2O [cytosol] -> ADP [cytosol] + L-alanyl-L-aspartate [cytosol] + H+ [cytosol] + phosphate [cytosol]

13. L-alanyl-L-glutamine diffusion extracellular to periplasm (ALAGLNtex)
   L-alanyl-L-glutamine [extracellular space] <-> L-alanyl-L-glutamine [periplasm]

14. L-alanyl-L-glutamine transport via ABC system, periplasmatic (ALAGLNabcpp)
   L-alanyl-L-glutamine [periplasm] + ATP [cytosol] + H2O [cytosol] -> ADP [cytosol] + L-alanyl-L-glutamine [cytosol] + H+ [cytosol] + phosphate [cytosol]

15. L-alanyl-L-glutamate diffusion extracellular to periplasm (ALAGLUtex)
   L-alanyl-L-glutamate [extracellular space] <-> L-alanyl-L-glutamate [periplasm]

16. L-alanyl-L-glutamate transport via ABC system, periplasmatic (ALAGLUabcpp)
   L-alanyl-L-glutamate [periplasm] + ATP [cytosol] + H2O [cytosol] -> ADP [cytosol] + L-alanyl-L-glutamate [cytosol] + H+ [cytosol] + phosphate [cytosol]

17. L-alanylglycine diffusion extracellular to periplasm (ALAGLYtex)
   L-alanylglycine [extracellular space] <-> L-alanylglycine [periplasm]

18. L-alanylglycine transport via ABC system, periplasmatic (ALAGLYabcpp)
   L-alanylglycine [periplasm] + ATP [cytosol] + H2O [cytosol] -> ADP [cytosol] + L-alanylglycine [cytosol] + H+ [cytosol] + phosphate [cytosol]

19. L-alanyl-L-histidine diffusion extracellular to periplasm (ALAHIStex)
   L-alanyl-L-histidine [extracellular space] <-> L-alanyl-L-histidine [periplasm]

20. L-alanyl-L-histidine transport via ABC system, periplasmatic (ALAHISabcpp)
   L-alanyl-L-histidine [periplasm] + ATP [cytosol] + H2O [cytosol] -> ADP [cytosol] + L-alanyl-L-histidine [cytosol] + H+ [cytosol] + phosphate [cytosol]

21. L-alanyl-L-leucine diffusion extracellular to periplasm (ALALEUtex)
   L-alanyl-L-leucine [extracellular space] <-> L-alanyl-L-leucine [periplasm]

22. L-alanyl-L-leucine transport via ABC system, periplasmatic (ALALEUabcpp)
   L-alanyl-L-leucine [periplasm] + ATP [cytosol] + H2O [cytosol] -> ADP [cytosol] + L-alanyl-L-leucine [cytosol] + H+ [cytosol] + phosphate [cytosol]

23. L-alanyl-L-threonine diffusion extracellular to periplasm (ALATHRtex)
   L-alanyl-L-threonine [extracellular space] <-> L-alanyl-L-threonine [periplasm]

24. L-alanyl-L-threonine transport via ABC system, periplasmatic (ALATHRabcpp)
   L-alanyl-L-threonine [periplasm] + ATP [cytosol] + H2O [cytosol] -> ADP [cytosol] + L-alanyl-L-threonine [cytosol] + H+ [cytosol] + phosphate [cytosol]

25. 7-Amino Nitrozepam diffusion extracellular to periplasm (ANZPtex)
   7-Amino Nitrozepam [extracellular space] <-> 7-Amino Nitrozepam [periplasm]

26. 7-Amino Nitrozepam transport, reversible, hypothetical reaction, periplasmatic (tANZPpp)
   7-Amino Nitrozepam [periplasm] <-> 7-Amino Nitrozepam [cytosol]

27. L-asparagine diffusion extracellular to periplasm (ASN_Ltex)
   L-asparagine [extracellular space] <-> L-asparagine [periplasm]

28. L-asparagine reversible transport via proton symport, periplasmatic (ASNt2rpp)
   L-asparagine [periplasm] + H+ [periplasm] <-> L-asparagine [cytosol] + H+ [cytosol]

29. arsenite diffusion extracellular to periplasm (ASO3tex)
   arsenite [extracellular space] <-> arsenite [periplasm]

30. arsenite transport via diffusion, periplasmatic (ASO3tpp)
   arsenite [periplasm] <-> arsenite [cytosol]

31. arsenate diffusion extracellular to periplasm (ASO4tex)
   arsenate [extracellular space] <-> arsenate [periplasm]

32. Arsenate transport via permease, periplasmatic (ASO4tpp)
   arsenate [periplasm] <-> arsenate [cytosol]

33. L-aspartate diffusion extracellular to periplasm (ASP_Ltex)
   L-aspartate [extracellular space] <-> L-aspartate [periplasm]

34. L-asparate transport via proton symport (3 H), periplasmatic (ASPt2_3pp)
   L-aspartate [periplasm] + 3 H+ [periplasm] -> L-aspartate [cytosol] + 3 H+ [cytosol]

35. L-aspartate transport in via proton symport, periplasmatic (ASPt2pp)
   L-aspartate [periplasm] + H+ [periplasm] -> L-aspartate [cytosol] + H+ [cytosol]

36. Benzamide transport via proton symport, periplasm (BZAMt2rpp)
   Benzamide [periplasm] + H+ [periplasm] <-> Benzamide [cytosol] + H+ [cytosol]

37. beta-glucuronidase reaction product export Benzoate, periplasmatic (BZtepp)
   benzoate [cytosol] -> benzoate [periplasm]

38. benzoate diffusion extracellular to periplasm (BZtex)
   benzoate [extracellular space] <-> benzoate [periplasm]

39. chenodeoxycholate diffusion extracellular to periplasm (C02528tex)
   chenodeoxycholate [extracellular space] <-> chenodeoxycholate [periplasm]

40. calcium(2+) diffusion extracellular to periplasm (CA2tex), EC 3.6.3.8
   calcium(2+) [extracellular space] <-> calcium(2+) [periplasm]

41. Calcium transport via proton antiport, irreversible, periplasmatic (CAt4ipp)
   calcium(2+) [periplasm] + H+ [cytosol] -> calcium(2+) [cytosol] + H+ [periplasm]

42. cadmium transport out via ABC system, periplasmatic (CD2abc1pp)
   ATP [cytosol] + Cadmium [cytosol] + H2O [cytosol] -> ADP [cytosol] + Cadmium [periplasm] + H+ [cytosol] + phosphate [cytosol]

43. cadmium transport out via antiport, reversible, periplasmatic (CD2t6rpp)
   Cadmium [cytosol] + H+ [periplasm] + potassium [periplasm] <-> Cadmium [periplasm] + H+ [cytosol] + potassium [cytosol]

44. Cadmium diffusion extracellular to periplasm (CD2tex)
   Cadmium [extracellular space] <-> Cadmium [periplasm]

45. potassium transport via uniport reversible (facilitated diffusion), periplasmatic (Kt1rpp)
   potassium [periplasm] <-> potassium [cytosol]

46. potassium proton antiporter irreversible, periplasmatic (Kt3pp)
   H+ [periplasm] + potassium [cytosol] -> H+ [cytosol] + potassium [periplasm]

47. potassium diffusion extracellular to periplasm (Ktex)
   potassium [extracellular space] <-> potassium [periplasm]

48. ZN2t4, periplasmatic (ZN2t4pp)
   H+ [periplasm] + potassium [periplasm] + Zinc [cytosol] <-> H+ [cytosol] + potassium [cytosol] + Zinc [periplasm]

49. Zinc diffusion extracellular to periplasm (ZN2tex)
   Zinc [extracellular space] <-> Zinc [periplasm]

50. zinc transport via ABC system, periplasmatic (ZNabcpp), EC 3.6.3.5
   ATP [cytosol] + H2O [cytosol] + Zinc [periplasm] -> ADP [cytosol] + H+ [cytosol] + phosphate [cytosol] + Zinc [cytosol]

51. L-cysteinylglycine diffusion extracellular to periplasm (CGLYtex)
   L-cysteinylglycine [extracellular space] <-> L-cysteinylglycine [periplasm]

52. L-cysteinylglycine transport via ABC system, periplasmatic (CGLYabcpp)
   ATP [cytosol] + L-cysteinylglycine [periplasm] + H2O [cytosol] -> ADP [cytosol] + L-cysteinylglycine [cytosol] + H+ [cytosol] + phosphate [cytosol]

53. Chloramphenicol diffusion extracellular to periplasm (CHLPHNCLtex)
   Chloramphenicol [extracellular space] <-> Chloramphenicol [periplasm]

54. Chloramphenicol transport, reversible, hypothetical reaction, periplasmatic (tCAPpp)
   Chloramphenicol [periplasm] <-> Chloramphenicol [cytosol]

55. Cholate diffusion extracellular to periplasm (CHOLATEtex)
   Cholate [extracellular space] <-> Cholate [periplasm]

56. Citrate diffusion extracellular to periplasm (CITtex)
   Citrate [extracellular space] <-> Citrate [periplasm]

57. citrate transport in via proton symport, periplasmatic (CITt2pp)
   Citrate [periplasm] + H+ [periplasm] -> Citrate [cytosol] + H+ [cytosol]

58. Chloride diffusion extracellular to periplasm (CLtex)
   Chloride [extracellular space] <-> Chloride [periplasm]

59. Major Facilitator(MFS) TCDB:2.A.1.14.6, periplasmatic (r2137pp)
   Chloride [periplasm] <-> Chloride [cytosol]

60. carbon dioxide diffusion extracellular to periplasm (CO2tex)
   CO2 [extracellular space] <-> CO2 [periplasm]

61. CO2 Transporter via Diffusion, periplasmatic (CO2tpp)
   CO2 [periplasm] <-> CO2 [cytosol]

62. Co2+ diffusion extracellular to periplasm (COBALT2tex)
   Co2+ [extracellular space] <-> Co2+ [periplasm]

63. cobalt transport in/out via permease (no H+), periplasmatic (COBALTt5pp)
   Co2+ [cytosol] <-> Co2+ [periplasm]

64. Cu2+ diffusion extracellular to periplasm (CU2tex)
   Cu2+ [extracellular space] <-> Cu2+ [periplasm]

65. Copper transport via ABC system, periplasmatic (Cuabcpp)
   ATP [cytosol] + Cu2+ [periplasm] + H2O [cytosol] -> ADP [cytosol] + Cu2+ [cytosol] + H+ [cytosol] + phosphate [cytosol]

66. Copper export via ATPase, periplasmatic (Cut1pp)
   ATP [cytosol] + Cu2+ [cytosol] + H2O [cytosol] -> ADP [cytosol] + Cu2+ [periplasm] + H+ [cytosol] + phosphate [cytosol]

67. L-cysteine diffusion extracellular to periplasm (CYS_Ltex)
   L-cysteine [extracellular space] <-> L-cysteine [periplasm]

68. L-cysteine reversible transport via proton symport, periplasmatic (CYSt2rpp)
   L-cysteine [periplasm] + H+ [periplasm] <-> L-cysteine [cytosol] + H+ [cytosol]

69. Clonazepam diffusion extracellular to periplasm (CZPtex)
   Clonazepam [extracellular space] <-> Clonazepam [periplasm]

70. Clonazepam transport, reversible, hypothetical reaction, periplasmatic (tCZPpp)
   Clonazepam [periplasm] <-> Clonazepam [cytosol]

71. deoxycholic acid diffusion extracellular to periplasm (DCHACtex)
   deoxycholic acid [extracellular space] <-> deoxycholic acid [periplasm]

72. laurate diffusion extracellular to periplasm (DDCAtex)
   laurate [extracellular space] <-> laurate [periplasm]

73. Fatty acid (dodecanoate) transport via facilitated irreversible diffusion, periplasmatic (DDCAtpp)
   laurate [periplasm] <-> laurate [cytosol]

74. glycochenodeoxycholate diffusion extracellular to periplasm (DGCHOLtex)
   glycochenodeoxycholate [extracellular space] <-> glycochenodeoxycholate [periplasm]

75. Fe2+ diffusion extracellular to periplasm (FE2tex)
   Fe2+ [extracellular space] <-> Fe2+ [periplasm]

76. iron (II) transport via ABC system, periplasmatic (FE2abcpp)
   ATP [cytosol] + Fe2+ [periplasm] + H2O [cytosol] -> ADP [cytosol] + Fe2+ [cytosol] + H+ [cytosol] + phosphate [cytosol]

77. Fe3+ diffusion extracellular to periplasm (FE3tex)
   Fe3+ [extracellular space] <-> Fe3+ [periplasm]

78. iron (III) transport via ABC system, periplasmatic (FE3abcpp), EC 3.6.3.30
   ATP [cytosol] + Fe3+ [periplasm] + H2O [cytosol] -> ADP [cytosol] + Fe3+ [cytosol] + H+ [cytosol] + phosphate [cytosol]

79. Ferrichrome diffusion extracellular to periplasm (FECRMtex)
   Ferrichrome [extracellular space] <-> Ferrichrome [periplasm]

80. Ferrichrome transport via ABC module, periplasmatic (FECRMabcpp), EC 3.6.3.34
   ATP [cytosol] + Ferrichrome [periplasm] + H2O [cytosol] -> ADP [cytosol] + Ferrichrome [cytosol] + H+ [cytosol] + phosphate [cytosol]

81. Folate diffusion extracellular to periplasm (FOLtex)
   Folate [extracellular space] <-> Folate [periplasm]

82. FOLt, periplasmatic (FOLtpp)
   Folate [periplasm] + H+ [periplasm] <-> Folate [cytosol] + H+ [cytosol]

83. Fumarate diffusion extracellular to periplasm (FUMtex)
   Fumarate [extracellular space] <-> Fumarate [periplasm]

84. fumarate reversible transport via symport, periplasmatic (FUMt2rpp)
   Fumarate [periplasm] + H+ [periplasm] <-> Fumarate [cytosol] + H+ [cytosol]

85. D-Galactose diffusion extracellular to periplasm (GALtex)
   D-Galactose [extracellular space] <-> D-Galactose [periplasm]

86. D-Galactose Transport via Proton Symport, periplasmatic (GALt2_2pp)
   D-Galactose [periplasm] + 2 H+ [periplasm] <-> D-Galactose [cytosol] + 2 H+ [cytosol]

87. glycolaldehyde diffusion extracellular to periplasm (GCALDtex)
   glycolaldehyde [extracellular space] <-> glycolaldehyde [periplasm]

88. Glycocholate diffusion extracellular to periplasm (GCHOLAtex)
   glycocholate [extracellular space] <-> glycocholate [periplasm]

89. D-glucose diffusion extracellular to periplasm (GLC_Dtex)
   D-glucose [extracellular space] <-> D-glucose [periplasm]

90. D-glucose transport in via proton symport, periplasmatic (GLCt2pp)
   D-glucose [periplasm] + H+ [periplasm] -> D-glucose [cytosol] + H+ [cytosol]

91. L-glutamate diffusion extracellular to periplasm (GLU_Ltex)
   L-glutamate [extracellular space] <-> L-glutamate [periplasm]

92. Na+/glutamate symport (reversible), periplasmatic (GLUt4rpp)
   L-glutamate [periplasm] + Sodium [periplasm] <-> L-glutamate [cytosol] + Sodium [cytosol]

93. Glycyl-L-asparagine diffusion extracellular to periplasm (GLYASNtex)
   Glycyl-L-asparagine [extracellular space] <-> Glycyl-L-asparagine [periplasm]

94. Glycyl-L-asparagine transport via ABC system, periplasmatic (GLYASNabcpp)
   ATP [cytosol] + Glycyl-L-asparagine [periplasm] + H2O [cytosol] -> ADP [cytosol] + Glycyl-L-asparagine [cytosol] + H+ [cytosol] + phosphate [cytosol]

95. Glycyl-L-aspartate diffusion extracellular to periplasm (GLYASPtex)
   Glycyl-L-aspartate [extracellular space] <-> Glycyl-L-aspartate [periplasm]

96. Glycyl-L-aspartate transport via ABC system, periplasmatic (GLYASPabcpp)
   ATP [cytosol] + Glycyl-L-aspartate [periplasm] + H2O [cytosol] -> ADP [cytosol] + Glycyl-L-aspartate [cytosol] + H+ [cytosol] + phosphate [cytosol]

97. Glycerol 3-phosphate diffusion extracellular to periplasm (GLYC3Ptex)
   Glycerol 3-phosphate [extracellular space] <-> Glycerol 3-phosphate [periplasm]

98. glycerol-3-phosphate transport in via proton symport, periplasmatic (GLYC3Ptpp)
   Glycerol 3-phosphate [periplasm] + H+ [periplasm] <-> Glycerol 3-phosphate [cytosol] + H+ [cytosol]

99. Gly-Cys diffusion extracellular to periplasm (GLYCYStex)
   Gly-Cys [extracellular space] <-> Gly-Cys [periplasm]

100. Gly-Cys ABC transporter, periplasmatic (GLYCYSabcpp)
   ATP [cytosol] + Gly-Cys [periplasm] + H2O [cytosol] -> ADP [cytosol] + Gly-Cys [cytosol] + H+ [cytosol] + phosphate [cytosol]

101. Glycyl-L-glutamine diffusion extracellular to periplasm (GLYGLNtex)
   Glycyl-L-glutamine [extracellular space] <-> Glycyl-L-glutamine [periplasm]

102. Glycyl-L-glutamine transport via ABC system, periplasmatic (GLYGLNabcpp)
   ATP [cytosol] + Glycyl-L-glutamine [periplasm] + H2O [cytosol] -> ADP [cytosol] + Glycyl-L-glutamine [cytosol] + H+ [cytosol] + phosphate [cytosol]

103. Glycyl-L-glutamate diffusion extracellular to periplasm (GLYGLUtex)
   Glycyl-L-glutamate [extracellular space] <-> Glycyl-L-glutamate [periplasm]

104. Glycyl-L-glutamate transport via ABC system, periplasmatic (GLYGLUabcpp)
   ATP [cytosol] + Glycyl-L-glutamate [periplasm] + H2O [cytosol] -> ADP [cytosol] + Glycyl-L-glutamate [cytosol] + H+ [cytosol] + phosphate [cytosol]

105. Glycylleucine diffusion extracellular to periplasm (GLYLEUtex)
   Glycylleucine [extracellular space] <-> Glycylleucine [periplasm]

106. Transport of Glycylleucine by the Apical Pept1 Amino Acid Transporters, periplasmatic (GLYLEUPEPT1tcpp)
   Glycylleucine [periplasm] + H+ [periplasm] -> Glycylleucine [cytosol] + H+ [cytosol]

107. Glycyl-L-methionine diffusion extracellular to periplasm (GLYMETtex)
   Glycyl-L-methionine [extracellular space] <-> Glycyl-L-methionine [periplasm]

108. Glycyl-L-methionine transport via ABC system, periplasmatic (GLYMETabcpp)
   ATP [cytosol] + Glycyl-L-methionine [periplasm] + H2O [cytosol] -> ADP [cytosol] + Glycyl-L-methionine [cytosol] + H+ [cytosol] + phosphate [cytosol]

109. Glycylphenylalanine diffusion extracellular to periplasm (GLYPHEtex)
   Glycylphenylalanine [extracellular space] <-> Glycylphenylalanine [periplasm]

110. Glycyl-L-phenylalanine transport via ABC system, periplasmatic (GLYPHEabcpp)
   ATP [cytosol] + Glycylphenylalanine [periplasm] + H2O [cytosol] -> ADP [cytosol] + Glycylphenylalanine [cytosol] + H+ [cytosol] + phosphate [cytosol]

111. Glycylproline diffusion extracellular to periplasm (GLYPROtex)
   Glycylproline [extracellular space] <-> Glycylproline [periplasm]

112. Glycyl-L-proline transport via ABC system, periplasmatic (GLYPROabcpp)
   ATP [cytosol] + Glycylproline [periplasm] + H2O [cytosol] -> ADP [cytosol] + Glycylproline [cytosol] + H+ [cytosol] + phosphate [cytosol]

113. Glycyl-L-tyrosine diffusion extracellular to periplasm (GLYTYRtex)
   Glycyl-L-tyrosine [extracellular space] <-> Glycyl-L-tyrosine [periplasm]

114. Glycyl-L-tyrosine transport via ABC system, periplasmatic (GLYTYRabcpp)
   ATP [cytosol] + Glycyl-L-tyrosine [periplasm] + H2O [cytosol] -> ADP [cytosol] + Glycyl-L-tyrosine [cytosol] + H+ [cytosol] + phosphate [cytosol]

115. Glycine diffusion extracellular to periplasm (GLYtex)
   Glycine [extracellular space] <-> Glycine [periplasm]

116. Water diffusion extracellular to periplasm (H2Otex)
   H2O [extracellular space] <-> H2O [periplasm]

117. H2O Transport via Diffusion, periplasmatic (H2Otpp)
   H2O [periplasm] <-> H2O [cytosol]

118. Mercury (Hg+2) ABC transporter, periplasmatic (HG2abcpp)
   ATP [cytosol] + H2O [cytosol] + Hg2+ [cytosol] -> ADP [cytosol] + H+ [cytosol] + Hg2+ [periplasm] + phosphate [cytosol]

119. Hg2+ diffusion extracellular to periplasm (HG2tex)
   Hg2+ [extracellular space] <-> Hg2+ [periplasm]

120. proton diffusion extracellular to periplasm (Htex)
   H+ [extracellular space] <-> H+ [periplasm]

121. L-isoleucine diffusion extracellular to periplasm (ILE_Ltex)
   L-isoleucine [extracellular space] <-> L-isoleucine [periplasm]

122. L-isoleucine transport via ABC system, periplasmatic (ILEabcpp)
   ATP [cytosol] + H2O [cytosol] + L-isoleucine [periplasm] -> ADP [cytosol] + H+ [cytosol] + L-isoleucine [cytosol] + phosphate [cytosol]

123. D-lactate diffusion extracellular to periplasm (LAC_Dtex)
   D-lactate [extracellular space] <-> D-lactate [periplasm]

124. D-Lactate Transport via Proton Symport, periplasmatic (D_LACt2pp)
   H+ [periplasm] + D-lactate [periplasm] <-> H+ [cytosol] + D-lactate [cytosol]

125. L-lactate diffusion extracellular to periplasm (LAC_Ltex)
   L-lactate [extracellular space] <-> L-lactate [periplasm]

126. L-Lactate Reversible Transport via Proton Symport, periplasmatic (L_LACt2rpp)
   H+ [periplasm] + L-lactate [periplasm] <-> H+ [cytosol] + L-lactate [cytosol]

127. L-leucine diffusion extracellular to periplasm (LEU_Ltex)
   L-leucine [extracellular space] <-> L-leucine [periplasm]

128. L-leucine transport via ABC system, periplasmatic (LEUabcpp)
   ATP [cytosol] + H2O [cytosol] + L-leucine [periplasm] -> ADP [cytosol] + H+ [cytosol] + L-leucine [cytosol] + phosphate [cytosol]

129. Glycodeoxycholic Acid diffusion extracellular to periplasm (M01989tex)
   Glycodeoxycholic Acid [extracellular space] <-> Glycodeoxycholic Acid [periplasm]

130. (S)-malate(2-) diffusion extracellular to periplasm (MAL_Ltex)
   L-malate [extracellular space] <-> L-malate [periplasm]

131. na1[c]/malate symporter, periplasmatic (MALNAtpp)
   L-malate [periplasm] + Sodium [periplasm] <-> L-malate [cytosol] + Sodium [cytosol]

132. L-malate reversible transport via proton symport, periplasmatic (MALt2rpp)
   H+ [periplasm] + L-malate [periplasm] <-> H+ [cytosol] + L-malate [cytosol]

133. L-methionyl-L-alanine diffusion extracellular to periplasm (METALAtex)
   L-methionyl-L-alanine [extracellular space] <-> L-methionyl-L-alanine [periplasm]

134. L-methionyl-L-alanine transport via ABC system, periplasmatic (METALAabcpp)
   ATP [cytosol] + H2O [cytosol] + L-methionyl-L-alanine [periplasm] -> ADP [cytosol] + H+ [cytosol] + L-methionyl-L-alanine [cytosol] + phosphate [cytosol]

135. L-methionine-R-sulfoxide diffusion extracellular to periplasm (METSOX_R_Ltex)
   L-methionine-R-sulfoxide [extracellular space] <-> L-methionine-R-sulfoxide [periplasm]

136. L-methionine R-oxide transport via ABC system, periplasmatic (METSOX2abcpp)
   ATP [cytosol] + H2O [cytosol] + L-methionine-R-sulfoxide [periplasm] -> ADP [cytosol] + H+ [cytosol] + L-methionine-R-sulfoxide [cytosol] + phosphate [cytosol]

137. L-Methionine Sulfoxide diffusion extracellular to periplasm (METSOX_S_Ltex)
   L-Methionine Sulfoxide [extracellular space] <-> L-Methionine Sulfoxide [periplasm]

138. L-methionine S-oxide transport via ABC system, periplasmatic (METSOX1abcpp)
   ATP [cytosol] + H2O [cytosol] + L-Methionine Sulfoxide [periplasm] -> ADP [cytosol] + H+ [cytosol] + L-Methionine Sulfoxide [cytosol] + phosphate [cytosol]

139. D-Methionine diffusion extracellular to periplasm (MET_Dtex)
   D-Methionine [extracellular space] <-> D-Methionine [periplasm]

140. D-methionine transport via ABC system, periplasmatic (METDabcpp)
   ATP [cytosol] + H2O [cytosol] + D-Methionine [periplasm] -> ADP [cytosol] + H+ [cytosol] + D-Methionine [cytosol] + phosphate [cytosol]

141. L-methionine diffusion extracellular to periplasm (MET_Ltex)
   L-methionine [extracellular space] <-> L-methionine [periplasm]

142. L-methionine transport via ABC system, periplasmatic (METabcpp)
   ATP [cytosol] + H2O [cytosol] + L-methionine [periplasm] -> ADP [cytosol] + H+ [cytosol] + L-methionine [cytosol] + phosphate [cytosol]

143. magnesium diffusion extracellular to periplasm (MG2tex)
   magnesium [extracellular space] <-> magnesium [periplasm]

144. magnesium transport via ABC system, periplasmatic (MG2abcpp)
   ATP [cytosol] + H2O [cytosol] + magnesium [periplasm] -> ADP [cytosol] + H+ [cytosol] + magnesium [cytosol] + phosphate [cytosol]

145. magnesium transport in/out via permease (no H+), periplasmatic (MGt5pp)
   magnesium [cytosol] <-> magnesium [periplasm]

146. Mn2+ diffusion extracellular to periplasm (MN2tex)
   Mn2+ [extracellular space] <-> Mn2+ [periplasm]

147. manganese transport in via proton symport, periplasmatic (MNt2pp)
   H+ [periplasm] + Mn2+ [periplasm] -> H+ [cytosol] + Mn2+ [cytosol]

148. Menaquinone 7 diffusion extracellular to periplasm (MQN7tex)
   Menaquinone 7 [extracellular space] <-> Menaquinone 7 [periplasm]

149. Menaquinone secretion (menaquinone 7), periplasmatic (MK7tepp)
   Menaquinone 7 [periplasm] -> Menaquinone 7 [cytosol]

150. Sodium diffusion extracellular to periplasm (NA1tex)
   Sodium [extracellular space] <-> Sodium [periplasm]

151. Nicotinate diffusion extracellular to periplasm (NACtex)
   Nicotinate [extracellular space] <-> Nicotinate [periplasm]

152. sodium transport out via proton antiport, periplasmatic (NAt3pp)
   H+ [periplasm] + Sodium [cytosol] -> H+ [cytosol] + Sodium [periplasm]

153. Nicotinamide transport by proton symport reversible, periplasmatic (NCAMt2rpp)
   H+ [cytosol] + Nicotinamide [cytosol] <-> H+ [periplasm] + Nicotinamide [periplasm]

154. Nicotinamide diffusion extracellular to periplasm (NCAMtex)
   Nicotinamide [extracellular space] <-> Nicotinamide [periplasm]

155. Nitrosochloramphenicol diffusion extracellular to periplasm (NCHLPHNCLtex)
   Nitrosochloramphenicol [extracellular space] <-> Nitrosochloramphenicol [periplasm]

156. Nitrosochloramphenicol transport, reversible, hypothetical reaction, periplasmatic (tNCAPpp)
   Nitrosochloramphenicol [periplasm] <-> Nitrosochloramphenicol [cytosol]

157. Transport of Ammonium ion, periplasmatic (NH4tbpp)
   Ammonium [periplasm] <-> Ammonium [cytosol]

158. Ammonium diffusion extracellular to periplasm (NH4tex)
   Ammonium [extracellular space] <-> Ammonium [periplasm]

159. NMN diffusion extracellular to periplasm (NMNtex)
   NMN [extracellular space] <-> NMN [periplasm]

160. NMN permease, periplasmatic (NMNPpp)
   NMN [periplasm] -> NMN [cytosol]

161. Nitrazepam, Benzalin, Neozepam diffusion extracellular to periplasm (NZPtex)
   Nitrazepam, Benzalin, Neozepam [extracellular space] <-> Nitrazepam, Benzalin, Neozepam [periplasm]

162. Nitrazepam transport, reversible, hypothetical reaction, periplasmatic (tNZPpp)
   Nitrazepam, Benzalin, Neozepam [periplasm] <-> Nitrazepam, Benzalin, Neozepam [cytosol]

163. O2 transport in via diffusion, periplasmatic (O2t5ipp)
   O2 [periplasm] -> O2 [cytosol]

164. O2 diffusion extracellular to periplasm (O2tex)
   O2 [extracellular space] <-> O2 [periplasm]

165. Oxalate secretion by diffusion, periplasmatic (OXAtepp)
   oxalate(2-) [cytosol] -> oxalate(2-) [periplasm]

166. oxalate(2-) diffusion extracellular to periplasm (OXAtex)
   oxalate(2-) [extracellular space] <-> oxalate(2-) [periplasm]

167. Lead diffusion extracellular to periplasm (PBtex)
   Lead [extracellular space] <-> Lead [periplasm]

168. Lead (Pb+2) ABC transporter, periplasmatic (PBtpp)
   ATP [cytosol] + H2O [cytosol] + Lead [cytosol] -> ADP [cytosol] + H+ [cytosol] + Lead [periplasm] + phosphate [cytosol]

169. Protoheme diffusion extracellular to periplasm (PHEMEtex)
   Protoheme [extracellular space] <-> Protoheme [periplasm]

170. Heme transport via ABC system, periplasmatic (HEMEtipp)
   ATP [cytosol] + H2O [cytosol] + Protoheme [periplasm] -> ADP [cytosol] + H+ [cytosol] + Protoheme [cytosol] + phosphate [cytosol]

171. phosphate transport via ABC system, periplasmatic (PIabcpp)
   ATP [cytosol] + H2O [cytosol] + phosphate [periplasm] -> ADP [cytosol] + H+ [cytosol] + 2 phosphate [cytosol]

172. PIt6b irreversible, periplasmatic (PIt6bipp)
   H+ [periplasm] + phosphate [periplasm] -> H+ [cytosol] + phosphate [cytosol]

173. PIt7ir, periplasmatic (PIt7irpp)
   3 Sodium [periplasm] + phosphate [periplasm] -> 3 Sodium [cytosol] + phosphate [cytosol]

174. hydrogenphosphate diffusion extracellular to periplasm (PItex)
   phosphate [extracellular space] <-> phosphate [periplasm]

175. Diphosphate export via proton symport, periplasmatic (PPIt2epp)
   H+ [cytosol] + Diphosphate [cytosol] -> H+ [periplasm] + Diphosphate [periplasm]

176. Diphosphate diffusion extracellular to periplasm (PPItex)
   Diphosphate [extracellular space] <-> Diphosphate [periplasm]

177. L-proline diffusion extracellular to periplasm (PRO_Ltex)
   L-proline [extracellular space] <-> L-proline [periplasm]

178. Transport of Proline via Pat4, periplasmatic (PROPAT4tepp)
   L-proline [periplasm] <-> L-proline [cytosol]

179. L proline transport in via proton symport, periplasmatic (PROt2pp)
   H+ [periplasm] + L-proline [periplasm] -> H+ [cytosol] + L-proline [cytosol]

180. Na+/Proline-L Symporter, periplasmatic (PROt4pp)
   Sodium [periplasm] + L-proline [periplasm] -> Sodium [cytosol] + L-proline [cytosol]

181. pyruvate diffusion extracellular to periplasm (PYRtex)
   Pyruvate [extracellular space] <-> Pyruvate [periplasm]

182. Transport of Pyruvate Reversible via Proton Symport, periplasmatic (PYRt2rpp)
   H+ [periplasm] + Pyruvate [periplasm] <-> H+ [cytosol] + Pyruvate [cytosol]

183. Riboflavin diffusion extracellular to periplasm (RIBFLVtex)
   Riboflavin [extracellular space] <-> Riboflavin [periplasm]

184. riboflavin transport in via proton symport reversible, periplasmatic (RIBFLVt2rpp)
   H+ [periplasm] + Riboflavin [periplasm] <-> H+ [cytosol] + Riboflavin [cytosol]

185. L-serine diffusion extracellular to periplasm (SER_Ltex)
   L-serine [extracellular space] <-> L-serine [periplasm]

186. L-serine reversible transport via proton symport, periplasmatic (SERt2rpp)
   H+ [periplasm] + L-serine [periplasm] <-> H+ [cytosol] + L-serine [cytosol]

187. sulfate diffusion extracellular to periplasm (SO4tex)
   sulfate [extracellular space] <-> sulfate [periplasm]

188. sulfate transport in via proton symport, periplasmatic (SO4t2pp)
   H+ [periplasm] + sulfate [periplasm] <-> H+ [cytosol] + sulfate [cytosol]

189. Spermidine diffusion extracellular to periplasm (SPMDtex)
   Spermidine [extracellular space] <-> Spermidine [periplasm]

190. spermidine transport via ABC system, periplasmatic (SPMDabcpp), EC 3.6.3.31
   ATP [cytosol] + H2O [cytosol] + Spermidine [periplasm] -> ADP [cytosol] + H+ [cytosol] + phosphate [cytosol] + Spermidine [cytosol]

191. Succinate diffusion extracellular to periplasm (SUCCtex)
   Succinate [extracellular space] <-> Succinate [periplasm]

192. Succintate transport via proton symport (3 H), periplasmatic (SUCCt2_3pp)
   3 H+ [periplasm] + Succinate [periplasm] -> 3 H+ [cytosol] + Succinate [cytosol]

193. succinate transport via proton symport, periplasmatic (SUCCt2rpp)
   H+ [periplasm] + Succinate [periplasm] <-> H+ [cytosol] + Succinate [cytosol]

194. Taurine diffusion extracellular to periplasm (TAURtex)
   Taurine [extracellular space] <-> Taurine [periplasm]

195. Taurocholate diffusion extracellular to periplasm (TCHOLAtex)
   taurocholate [extracellular space] <-> taurocholate [periplasm]

196. taurochenodeoxycholate diffusion extracellular to periplasm (TDCHOLAtex)
   taurochenodeoxycholate [extracellular space] <-> taurochenodeoxycholate [periplasm]

197. Taurodeoxycholic acid diffusion extracellular to periplasm (TDECHOLAtex)
   Taurodeoxycholic acid [extracellular space] <-> Taurodeoxycholic acid [periplasm]

198. Thiamin diffusion extracellular to periplasm (THMtex)
   Thiamin [extracellular space] <-> Thiamin [periplasm]

199. thiamine transport via ABC system, periplasmatic (THMabcpp)
   ATP [cytosol] + H2O [cytosol] + Thiamin [periplasm] -> ADP [cytosol] + H+ [cytosol] + phosphate [cytosol] + Thiamin [cytosol]

200. tetradecanoate (n-C14:0) diffusion extracellular to periplasm (TTDCAtex)
   tetradecanoate (n-C14:0) [extracellular space] <-> tetradecanoate (n-C14:0) [periplasm]

201. Tetradecanoate transport via proton symport, periplasmatic (TTDCAt2pp)
   H+ [periplasm] + tetradecanoate (n-C14:0) [periplasm] -> H+ [cytosol] + tetradecanoate (n-C14:0) [cytosol]

202. L-valine diffusion extracellular to periplasm (VAL_Ltex)
   L-valine [extracellular space] <-> L-valine [periplasm]

203. L-valine transport via ABC system, periplasmatic (VALabcpp)
   ATP [cytosol] + H2O [cytosol] + L-valine [periplasm] -> ADP [cytosol] + H+ [cytosol] + phosphate [cytosol] + L-valine [cytosol]